Cofactor and Prosthetic Group Biosynthesis in Celeribacter indicus
Subsystem of KBase model GCF_000819565.1, a genome-scale metabolic model of Celeribacter indicus. It holds 6 reactions and 7 genes.
The model file names no subsystems; reactions are grouped by the subsystem or pathway that their identifiers have in BiGG, VMH, KEGG or MetaCyc, so a group may be only a fragment of its pathway.

1. Biotin synthase (rxn08180_c0), EC 2.8.1.6
   S-Adenosyl-L-methionine + S + Dethiobiotin => L-Methionine + H+ + BIOT + 5'-Deoxyadenosine  (cytosol)
   Genes: P73_RS14235

2. Biotin sulfoxide reductase (rxn08178_c0)
   NADH + H+ + d-biotin d-sulfoxide <=> H2O + NAD + BIOT  (cytosol)
   Genes: P73_RS10135

3. 2C-methyl-D-erythritol 2,4 cyclodiphosphate dehydratase (rxn05293_c0)
   NADH + H+ + 2-C-methyl-D-erythritol2-4-cyclodiphosphate => H2O + NAD + 1-Hydroxy-2-methyl-2-butenyl 4-diphosphate  (cytosol)
   Genes: P73_RS14650

4. thiazole phosphate synthesis (rxn09310_c0)
   ATP + L-Tyrosine + L-Cysteine + 1-deoxy-D-xylulose5-phosphate => H2O + CO2 + PPi + AMP + L-Alanine + 2 H+ + 4-Methyl-5--2-phosphoethyl-thiazole + 4-Hydroxy-benzylalcohol  (cytosol)
   Genes: P73_RS19265 and P73_RS03690 and P73_RS11835

5. Cobalt-precorrin-2 C(20)-methyltransferase (rxn04046_c0), EC 2.1.1.151
   S-Adenosyl-L-methionine + 2 H+ + Cobalt-precorrin 2 <=> S-Adenosyl-homocysteine + Cobalt-precorrin 3  (cytosol)
   Genes: P73_RS02510

6. S-adenosylmethione:2-demethylmenaquinone methyltransferase (rxn10094_c0)
   S-Adenosyl-L-methionine + 2-Demethylmenaquinone 8 => S-Adenosyl-homocysteine + H+ + Menaquinone 8  (cytosol)

Genes: P73_RS14235, P73_RS14650, P73_RS19265, P73_RS03690, P73_RS11835, P73_RS10135, P73_RS02510